One subsystem of KBase model GCF_000023125.1, a genome-scale metabolic model of Dyadobacter fermentans DSM 18053: 16 reactions and 16 genes.
The model file names no subsystems; reactions are grouped by the subsystem or pathway that their identifiers have in BiGG, VMH, KEGG or MetaCyc, so a group may be only a fragment of its pathway.

reaction | equation | compartment | EC | gene rule | PMID
5,6,7,8-tetrahydrobiopterin:NAD+ oxidoreductase | NADH + H+ + Dihydrobiopterin <=> NAD + Tetrahydrobiopterin | cytosol | 1.5.1.34, 1.6.99.7 | DFER_RS13310 | -
5,6,7,8-tetrahydrobiopterin:NADP+ oxidoreductase | NADPH + H+ + Dihydrobiopterin <=> NADP + Tetrahydrobiopterin | cytosol | 1.5.1.34 | DFER_RS13310 | -
chorismate:L-glutamine aminotransferase | L-Glutamine + Chorismate <=> L-Glutamate + ADC | cytosol | 2.6.1.85 | DFER_RS18840 or DFER_RS18840 or DFER_RS16705 | -
7,8-dihydropteroate:L-glutamate ligase (ADP-forming) | ATP + L-Glutamate + Dihydropteroate => ADP + Phosphate + H+ + Dihydrofolate | cytosol | 6.3.2.12, 6.3.2.17 | DFER_RS05160 | -
Tetrahydrofolate:L-glutamate gamma-ligase (ADP-forming) | ATP + L-Glutamate + Tetrahydrofolate => ADP + Phosphate + H+ + THF-L-glutamate | cytosol | 6.3.2.17 | DFER_RS05160 | -
4-amino-4-deoxychorismate pyruvate-lyase | ADC => Pyruvate + H+ + ABEE | cytosol | 4.1.3.38 | DFER_RS16710 | -
2-amino-4-hydroxy-6-hydroxymethyl-7,8-dihydropteridine-diphosphate:4-aminobenzoate 2-amino-4-hydroxydihydropteridine-6-methenyltransferase | ABEE + 2-Amino-4-hydroxy-6-hydroxymethyl-7-8-dihydropteridinediphosphate => PPi + H+ + Dihydropteroate | cytosol | 2.5.1.15 | DFER_RS01090 | -
2-amino-4-hydroxy-6-hydroxymethyl-7,8-dihydropteridine:4-aminobenzoate 2-amino-4-hydroxydihydropteridine-6-methenyltransferase | ABEE + 6-hydroxymethyl dihydropterin <=> H2O + Dihydropteroate | cytosol | 2.5.1.15 | DFER_RS01090 | -
GTP 8,9-hydrolase | H2O + GTP => Formamidopyrimidine nucleoside triphosphate | cytosol | 3.5.4.16 | DFER_RS02310 | -
formamidopyrimidine nucleoside triphosphate amidohydrolase | H2O + Formamidopyrimidine nucleoside triphosphate <=> Formate + H+ + 2,5-Diaminopyrimidine nucleoside triphosphate | cytosol | 3.5.4.16 | DFER_RS02310 | -
2,5-Diaminopyrimidine nucleoside triphosphate mutase | 2,5-Diaminopyrimidine nucleoside triphosphate <=> 2,5-Diamino-6-(5'-triphosphoryl-3',4'-trihydroxy-2'-oxopentyl)- amino-4-oxopyrimidine | cytosol | 3.5.4.16 | DFER_RS02310 | -
2-Amino-4-hydroxy-6-(erythro-1,2,3-trihydroxypropyl) dihydropteridine triphosphate hydrolase | 2,5-Diamino-6-(5'-triphosphoryl-3',4'-trihydroxy-2'-oxopentyl)- amino-4-oxopyrimidine => H2O + 7,8-Dihydroneopterin 3'-triphosphate | cytosol | 3.5.4.16 | DFER_RS02310 | -
2-amino-4-hydroxy-6-(erythro-1,2,3-trihydroxypropyl) dihydropteridine triphosphate lyase | 7,8-Dihydroneopterin 3'-triphosphate <=> Triphosphate + 6-Pyruvoyltetrahydropterin | cytosol | 4.2.3.12 | DFER_RS02305 and DFER_RS12705 | -
2-Amino-4-hydroxy-6-(erythro-1,2,3-trihydroxypropyl) dihydropteridine triphosphate phosphohydrolase (alkaline optimum) | 3 H2O + 7,8-Dihydroneopterin 3'-triphosphate => 3 Phosphate + 3 H+ + Dihydroneopterin | cytosol | 3.1.3.1 | DFER_RS11205 and DFER_RS04820 and DFER_RS14855 and DFER_RS14860 and DFER_RS22565 | -
2-amino-4-hydroxy-6-(D-erythro-1,2,3-trihydroxypropyl)-7,8-dihydropteridine glycolaldehyde-lyase | Dihydroneopterin <=> Glycolaldehyde + 6-hydroxymethyl dihydropterin | cytosol | 4.1.2.25 | DFER_RS14275 | -
ATP:2-amino-4-hydroxy-6-hydroxymethyl-7,8-dihydropteridine 6'-pyrophosphotransferase | ATP + 6-hydroxymethyl dihydropterin <=> AMP + H+ + 2-Amino-4-hydroxy-6-hydroxymethyl-7-8-dihydropteridinediphosphate | cytosol | 2.7.6.3 | DFER_RS17700 | -

Subsystem: Folate biosynthesis